One subsystem of Path2Models BMID000000140784, a genome-scale metabolic model of Bacillus clausii (strain KSM-K16): 18 reactions and 25 genes.
The model assigns no subsystems; reactions are grouped by the KEGG pathway of their KEGG reaction, so a group may be only a fragment of its pathway. Arrows are two-way because the pipeline did not curate directions.

1. Acetyl-CoA:acetyl-CoA C-acetyltransferase, EC 2.3.1.16, 2.3.1.9
   CoA + acetoacetyl-CoA(4-) <=> 2 acetyl-CoA(4-)  (intracellular)
   Genes: ABC0345 or ABC3617 or ABC3891

2. 1-Deoxy-D-xylulose-5-phosphate pyruvate-lyase (carboxylating), EC 2.2.1.7
   H(+) + pyruvate + D-glyceraldehyde 3-phosphate <=> CO(2) + 1-deoxy-D-xylulose 5-phosphate(2-)  (intracellular)
   Genes: ABC2462 or MetaCyc_GHMP_2532_MONOMER

3. 1-Deoxy-D-xylulose-5-phosphate isomeroreductase, EC 1.1.1.267
   H(+) + NADPH + 1-deoxy-D-xylulose 5-phosphate(2-) <=> 2-C-methyl-D-erythritol 4-phosphate(2-) + NADP(+)  (intracellular)
   Genes: ABC2236 or MetaCyc_GHMP_2304_MONOMER

4. CTP: 2-C-Methyl-D-erythritol 4-phosphate cytidylyltransferase, EC 2.7.7.60
   H(+) + diphosphate(3-) + 4-CDP-2-C-methyl-D-erythritol(2-) <=> H(+) + 2-C-methyl-D-erythritol 4-phosphate(2-) + CTP(3-)  (intracellular)
   Genes: ABC0125 or MetaCyc_GHMP_147_MONOMER

5. dimethyallyl diphosphate:NADP+ oxidoreductase, EC 1.17.1.2
   Dimethylallyl diphosphate + H2O + NADP(+) <=> H(+) + NADPH + 1-hydroxy-2-methyl-2-(E)-butenyl 4-diphosphate  (intracellular)
   Genes: ABC1694 or MetaCyc_GHMP_1757_MONOMER

6. (E)-4-hydroxy-3-methylbut-2-en-1-yl-diphosphate:oxidized ferredoxin oxidoreductase (hydrating), EC 1.17.7.1
   H(+) + 2-C-methyl-D-erythritol 2,4-cyclic diphosphate(2-) + 2 reduced ferredoxin <=> 2 oxidized ferredoxin + H2O + 1-hydroxy-2-methyl-2-(E)-butenyl 4-diphosphate  (intracellular)
   Genes: ABC1708 or MetaCyc_GHMP_1771_MONOMER

7. R08210, EC 1.17.1.2
   Dimethylallyl diphosphate + H2O + NAD(+) <=> H(+) + NADH(2-) + 1-hydroxy-2-methyl-2-(E)-butenyl 4-diphosphate  (intracellular)
   Genes: ABC1694

8. isopentenyl-diphosphate:NAD(P)+ oxidoreductase, EC 1.17.1.2
   H2O + NADP(+) + Isopentenyl diphosphate <=> H(+) + NADPH + 1-hydroxy-2-methyl-2-(E)-butenyl 4-diphosphate  (intracellular)
   Genes: ABC1694 or MetaCyc_GHMP_1757_MONOMER

9. isopentenyl-diphosphate:NAD+ oxidoreductase, EC 1.17.1.2
   H2O + NAD(+) + Isopentenyl diphosphate <=> H(+) + NADH(2-) + 1-hydroxy-2-methyl-2-(E)-butenyl 4-diphosphate  (intracellular)
   Genes: ABC1694

10. 2-trans,6-trans-farnesol:NADP+ 1-oxidoreductase, EC 1.1.1.216
   H(+) + (2E,6E)-farnesal + NADPH <=> (2E,6E)-farnesol + NADP(+)  (intracellular)

11. ATP:4-(Cytidine 5'-diphospho)-2-C-methyl-D-erythritol 2-phosphotransferase, EC 2.7.1.148
   H(+) + 4-CDP-2-C-methyl-D-erythritol 2-phosphate + ADP <=> 4-CDP-2-C-methyl-D-erythritol(2-) + ATP  (intracellular)
   Genes: ABC0074 or MetaCyc_GHMP_80_MONOMER

12. 2-Phospho-4-(cytidine 5'-diphospho)-2-C-methyl-D-erythritol CMP-lyase (cyclizing), EC 4.6.1.12
   4-CDP-2-C-methyl-D-erythritol 2-phosphate <=> 2-C-methyl-D-erythritol 2,4-cyclic diphosphate(2-) + CMP  (intracellular)
   Genes: ABC0126 or MetaCyc_GHMP_148_MONOMER

13. Isopentenyl-diphosphate delta3-delta2-isomerase, EC 5.3.3.2
   Dimethylallyl diphosphate <=> Isopentenyl diphosphate  (intracellular)

14. GPPSYN-RXN, EC 2.5.1.1, 2.5.1.10, 2.5.1.29
   Dimethylallyl diphosphate + Isopentenyl diphosphate <=> Geranyl diphosphate + diphosphate(3-)  (intracellular)
   Genes: ABC2463

15. Geranyl-diphosphate:isopentenyl-diphosphate geranyltrans-transferase, EC 2.5.1.1, 2.5.1.10, 2.5.1.29
   Geranyl diphosphate + Isopentenyl diphosphate <=> diphosphate(3-) + Farnesyl diphosphate  (intracellular)
   Genes: ABC2463 or MetaCyc_GHMP_2533_MONOMER

16. (2E,6E)-farnesyl-diphosphate:isopentenyl-diphosphate cistransferase (adding 8 isopentenyl units), EC 2.5.1.31
   Farnesyl diphosphate + 8 Isopentenyl diphosphate <=> 8 diphosphate(3-) + Undecaprenyl diphosphate  (intracellular)
   Genes: ABC2238 or MetaCyc_GHMP_2306_MONOMER

17. trans,trans-Farnesyl-diphosphate:isopentenyl-diphosphate farnesyltranstransferase, EC 2.5.1.29
   Farnesyl diphosphate + Isopentenyl diphosphate <=> diphosphate(3-) + Geranylgeranyl diphosphate  (intracellular)
   Genes: ABC2463

18. (2E,6E)-farnesyl-diphosphate:isopentenyl-diphosphate farnesyltranstransferase (adding 4 isopentenyl units), EC 2.5.1.30
   Farnesyl diphosphate + 4 Isopentenyl diphosphate <=> 4 diphosphate(3-) + all-trans-Heptaprenyl diphosphate  (intracellular)
   Genes: ABC1885 or ABC1889 or MetaCyc_GHMP_1953_MONOMER or MetaCyc_GHMP_1957_MONOMER

Subsystem: Terpenoid backbone biosynthesis